Rhodosporidium toruloides-GEM_v1.3.0 (SysBioChalmers/MESBcourse): Pentose and glucuronate interconversions
Organism: Rhodotorula toruloides NP11
44 reactions and 17 genes.
The model file names no subsystems; reactions are grouped by the subsystem or pathway that their identifiers have in BiGG, VMH, KEGG or MetaCyc, so a group may be only a fragment of its pathway.

1. alcohol dehydrogenase (glycerol, NADP) (r_0164_EXP_1), EC 1.1.1.-, 1.1.1.21
   17.2995 prot_M7WPA0 + D-glyceraldehyde + H+ + NADPH => glycerol + NADP(+)  (cytoplasm)
   Genes: RHTO_00641
   Note: Included by getModelFromHomology

2. L-xylulose reductase (reversible) (t_0882_REV), EC 1.1.1.10
   0.396653 prot_M7X791 + NADP(+) + xylitol => L-xylulose + H+ + NADPH  (cytoplasm)
   Genes: RHTO_00373
   Note: Manual curation

3. arabinitol 4-dehydrogenase (reversible) (t_0881_REV), EC 1.1.1.12
   L-xylulose + 0.00930626 prot_M7XCQ6 + H+ + NADH => L-arabinitol + NAD  (cytoplasm)
   Genes: RHTO_01629
   Note: Manual curation

4. arabinitol 4-dehydrogenase (t_0881), EC 1.1.1.12
   0.156877 prot_M7XCQ6 + L-arabinitol + NAD => L-xylulose + H+ + NADH  (cytoplasm)
   Genes: RHTO_01629
   Note: Manual curation

5. L-xylulose reductase (t_0882), EC 1.1.1.10
   L-xylulose + 0.203412 prot_M7X791 + H+ + NADPH => NADP(+) + xylitol  (cytoplasm)
   Genes: RHTO_00373
   Note: Manual curation

6. xylitol dehydrogenase (D-xyulose-forming) (r_1092), EC 1.1.1.9
   0.00439233 prot_M7WT79 + NAD + xylitol => D-xylulose + H+ + NADH  (cytoplasm)
   Genes: RHTO_01970
   Note: Included by getModelFromHomology

7. xylulokinase (r_1094), EC 2.7.1.17
   0.00368333 prot_M7X6R2 + ATP + D-xylulose => ADP + D-xylulose 5-phosphate + H+  (cytoplasm)
   Genes: RHTO_04556
   Note: Manual curation

8. ribulose 5-phosphate 3-epimerase (reversible) (r_0984_REV), EC 5.1.3.1
   0.0054312 prot_M7XEA2 + D-xylulose 5-phosphate => D-ribulose 5-phosphate  (cytoplasm)
   Genes: RHTO_05984
   Note: Included by getModelFromHomology

9. ribulose 5-phosphate 3-epimerase (r_0984), EC 5.1.3.1
   0.000994444 prot_M7XEA2 + D-ribulose 5-phosphate => D-xylulose 5-phosphate  (cytoplasm)
   Genes: RHTO_05984
   Note: Included by getModelFromHomology

10. alcohol dehydrogenase (glycerol, NADP) (r_0164_EXP_2), EC 1.1.1.-, 1.1.1.21
   18.2813 prot_M7X8C7 + D-glyceraldehyde + H+ + NADPH => glycerol + NADP(+)  (cytoplasm)
   Genes: RHTO_03963
   Note: Included by getModelFromHomology

11. alcohol dehydrogenase (glycerol, NADP) (r_0164_EXP_3), EC 1.1.1.-, 1.1.1.21
   18.0202 prot_M7X3P9 + D-glyceraldehyde + H+ + NADPH => glycerol + NADP(+)  (cytoplasm)
   Genes: RHTO_06555
   Note: Included by getModelFromHomology

12. aldehyde dehydrogenase (2-methylbutanol, NADP) (r_0168_EXP_1), EC 1.1.1.-, 1.1.1.2
   0.0602198 prot_M7WPA0 + 2-methylbutanal + H+ + NADPH => 2-methylbutanol + NADP(+)  (cytoplasm)
   Genes: RHTO_00641
   Note: Included by getModelFromHomology

13. aldehyde dehydrogenase (2-methylbutanol, NADP) (r_0168_EXP_2), EC 1.1.1.-, 1.1.1.2
   0.0692247 prot_M7WTN9 + 2-methylbutanal + H+ + NADPH => 2-methylbutanol + NADP(+)  (cytoplasm)
   Genes: RHTO_01922
   Note: Included by getModelFromHomology

14. aldehyde dehydrogenase (2-methylbutanol, NADP) (r_0168_EXP_3), EC 1.1.1.-, 1.1.1.2
   0.0712008 prot_M7XCG4 + 2-methylbutanal + H+ + NADPH => 2-methylbutanol + NADP(+)  (cytoplasm)
   Genes: RHTO_01930
   Note: Included by getModelFromHomology

15. aldehyde dehydrogenase (2-methylbutanol, NADP) (r_0168_EXP_4), EC 1.1.1.-, 1.1.1.2
   0.0636375 prot_M7X8C7 + 2-methylbutanal + H+ + NADPH => 2-methylbutanol + NADP(+)  (cytoplasm)
   Genes: RHTO_03963
   Note: Included by getModelFromHomology

16. aldehyde dehydrogenase (2-methylbutanol, NADP) (r_0168_EXP_5), EC 1.1.1.-, 1.1.1.2
   0.0627286 prot_M7X3P9 + 2-methylbutanal + H+ + NADPH => 2-methylbutanol + NADP(+)  (cytoplasm)
   Genes: RHTO_06555
   Note: Included by getModelFromHomology

17. aldehyde dehydrogenase (2-methylbutanol, NADP) (r_0168_EXP_6), EC 1.1.1.-, 1.1.1.2
   0.0681224 prot_M7X080 + 2-methylbutanal + H+ + NADPH => 2-methylbutanol + NADP(+)  (cytoplasm)
   Genes: RHTO_07249
   Note: Included by getModelFromHomology

18. aldehyde dehydrogenase (2-methylbutanol, NADP) (r_0168_EXP_7), EC 1.1.1.-, 1.1.1.2
   0.0686973 prot_M7XS16 + 2-methylbutanal + H+ + NADPH => 2-methylbutanol + NADP(+)  (cytoplasm)
   Genes: RHTO_07889
   Note: Included by getModelFromHomology

19. aldehyde dehydrogenase (2-phenylethanol, NADP) (r_0171_EXP_1), EC 1.1.1.2
   0.0692247 prot_M7WTN9 + H+ + NADPH + phenylacetaldehyde => 2-phenylethanol + NADP(+)  (cytoplasm)
   Genes: RHTO_01922
   Note: Included by getModelFromHomology

20. aldehyde dehydrogenase (2-phenylethanol, NADP) (r_0171_EXP_2), EC 1.1.1.2
   0.0712008 prot_M7XCG4 + H+ + NADPH + phenylacetaldehyde => 2-phenylethanol + NADP(+)  (cytoplasm)
   Genes: RHTO_01930
   Note: Included by getModelFromHomology

21. aldehyde dehydrogenase (2-phenylethanol, NADP) (r_0171_EXP_3), EC 1.1.1.2
   0.0681224 prot_M7X080 + H+ + NADPH + phenylacetaldehyde => 2-phenylethanol + NADP(+)  (cytoplasm)
   Genes: RHTO_07249
   Note: Included by getModelFromHomology

22. aldehyde dehydrogenase (2-phenylethanol, NADP) (r_0171_EXP_4), EC 1.1.1.2
   0.0686973 prot_M7XS16 + H+ + NADPH + phenylacetaldehyde => 2-phenylethanol + NADP(+)  (cytoplasm)
   Genes: RHTO_07889
   Note: Included by getModelFromHomology

23. aldehyde dehydrogenase (isoamyl alcohol, NADP) (r_0181_EXP_1), EC 1.1.1.2
   0.00114158 prot_M7WTN9 + 3-methylbutanal + H+ + NADPH => isoamylol + NADP(+)  (cytoplasm)
   Genes: RHTO_01922
   Note: Included by getModelFromHomology

24. aldehyde dehydrogenase (isoamyl alcohol, NADP) (r_0181_EXP_2), EC 1.1.1.2
   0.00117417 prot_M7XCG4 + 3-methylbutanal + H+ + NADPH => isoamylol + NADP(+)  (cytoplasm)
   Genes: RHTO_01930
   Note: Included by getModelFromHomology

25. aldehyde dehydrogenase (isoamyl alcohol, NADP) (r_0181_EXP_3), EC 1.1.1.2
   0.0011234 prot_M7X080 + 3-methylbutanal + H+ + NADPH => isoamylol + NADP(+)  (cytoplasm)
   Genes: RHTO_07249
   Note: Included by getModelFromHomology

26. aldehyde dehydrogenase (isoamyl alcohol, NADP) (r_0181_EXP_4), EC 1.1.1.2
   0.00113288 prot_M7XS16 + 3-methylbutanal + H+ + NADPH => isoamylol + NADP(+)  (cytoplasm)
   Genes: RHTO_07889
   Note: Included by getModelFromHomology

27. aldehyde dehydrogenase (isobutyl alcohol, NADP) (r_0184_EXP_1), EC 1.1.1.2
   0.0692247 prot_M7WTN9 + H+ + isobutyraldehyde + NADPH => isobutanol + NADP(+)  (cytoplasm)
   Genes: RHTO_01922
   Note: Included by getModelFromHomology

28. aldehyde dehydrogenase (isobutyl alcohol, NADP) (r_0184_EXP_2), EC 1.1.1.2
   0.0712008 prot_M7XCG4 + H+ + isobutyraldehyde + NADPH => isobutanol + NADP(+)  (cytoplasm)
   Genes: RHTO_01930
   Note: Included by getModelFromHomology

29. aldehyde dehydrogenase (isobutyl alcohol, NADP) (r_0184_EXP_3), EC 1.1.1.2
   0.0681224 prot_M7X080 + H+ + isobutyraldehyde + NADPH => isobutanol + NADP(+)  (cytoplasm)
   Genes: RHTO_07249
   Note: Included by getModelFromHomology

30. aldehyde dehydrogenase (isobutyl alcohol, NADP) (r_0184_EXP_4), EC 1.1.1.2
   0.0686973 prot_M7XS16 + H+ + isobutyraldehyde + NADPH => isobutanol + NADP(+)  (cytoplasm)
   Genes: RHTO_07889
   Note: Included by getModelFromHomology

31. arabinose reductase (r_0205_EXP_1), EC 1.1.1.-, 1.1.1.21
   0.0357696 prot_M7WPA0 + H+ + L-arabinose + NADPH => L-arabinitol + NADP(+)  (cytoplasm)
   Genes: RHTO_00641
   Note: Manual curation

32. arabinose reductase (r_0205_EXP_2), EC 1.1.1.-, 1.1.1.21
   0.0337563 prot_M7WCH0 + H+ + L-arabinose + NADPH => L-arabinitol + NADP(+)  (cytoplasm)
   Genes: RHTO_07387
   Note: Manual curation

33. D-sorbitol dehydrogenase (D-fructose producing) (r_0323_EXP_1), EC 1.1.1.14
   0.00930626 prot_M7XCQ6 + D-glucitol + NAD => D-fructose + H+ + NADH  (cytoplasm)
   Genes: RHTO_01629
   Note: Included by getModelFromHomology

34. D-sorbitol dehydrogenase (D-fructose producing) (r_0323_EXP_2), EC 1.1.1.14
   0.0207752 prot_M7WT79 + D-glucitol + NAD => D-fructose + H+ + NADH  (cytoplasm)
   Genes: RHTO_01970
   Note: Included by getModelFromHomology

35. endopolygalacturonase (r_0365), EC 3.2.1.15
   0.0192709 prot_M7WRJ4 [cytoplasm] + H2O [extracellular] + pectin [extracellular] => D-galacturonate [extracellular]
   Genes: RHTO_03419
   Note: Included by getModelFromHomology

36. L-lactaldehyde:NADP+ 1-oxidoreductase (r_0688_EXP_1), EC 1.1.1.-, 1.1.1.21, 1.1.1.265, 1.1.1.283
   0.0357696 prot_M7WPA0 + H+ + methylglyoxal + NADPH => (S)-lactaldehyde + NADP(+)  (cytoplasm)
   Genes: RHTO_00641
   Note: Included by getModelFromHomology

37. L-lactaldehyde:NADP+ 1-oxidoreductase (r_0688_EXP_2), EC 1.1.1.-, 1.1.1.21, 1.1.1.265, 1.1.1.283
   0.0402245 prot_M7WJ06 + H+ + methylglyoxal + NADPH => (S)-lactaldehyde + NADP(+)  (cytoplasm)
   Genes: RHTO_03406
   Note: Included by getModelFromHomology

38. L-lactaldehyde:NADP+ 1-oxidoreductase (r_0688_EXP_3), EC 1.1.1.-, 1.1.1.21, 1.1.1.265, 1.1.1.283
   0.0377997 prot_M7X8C7 + H+ + methylglyoxal + NADPH => (S)-lactaldehyde + NADP(+)  (cytoplasm)
   Genes: RHTO_03963
   Note: Included by getModelFromHomology

39. L-sorbitol dehydrogenase (L-sorbose-producing) (r_0691), EC 1.1.1.14
   0.0207752 prot_M7WT79 + L-glucitol + NAD => H+ + L-sorbose + NADH  (cytoplasm)
   Genes: RHTO_01970
   Note: Included by getModelFromHomology

40. xylose reductase (r_1093), EC 1.1.1.-, 1.1.1.21
   5.91454 prot_M7X8C7 + D-xylose + H+ + NADPH => NADP(+) + xylitol  (cytoplasm)
   Genes: RHTO_03963
   Note: Included by getModelFromHomology

41. UTP-glucose-1-phosphate uridylyltransferase (r_1084), EC 2.7.7.9
   0.17205 prot_M7WKC4 + D-glucose 1-phosphate + H+ + UTP => diphosphate + UDP-D-glucose  (cytoplasm)
   Genes: RHTO_06551
   Note: Included by getModelFromHomology

42. UTP-glucose-1-phosphate uridylyltransferase (reversible) (r_1084_REV), EC 2.7.7.9
   2.53171 prot_M7WKC4 + diphosphate + UDP-D-glucose => D-glucose 1-phosphate + H+ + UTP  (cytoplasm)
   Genes: RHTO_06551
   Note: Included by getModelFromHomology

43. UDP-glucose:NAD+ 6-oxidoreductase (y200017), EC 1.1.1.22
   0.136333 prot_M7WX81 + H2O + 2 NAD + UDP-D-glucose => UDP-D-glucuronate + 3 H+ + 2 NADH  (cytoplasm)
   Genes: RHTO_00749
   Note: Included by getModelFromHomology

44. UDP-glucose:NAD+ 6-oxidoreductase (reversible) (y200017_REV), EC 1.1.1.22
   UDP-D-glucuronate + 0.136333 prot_M7WX81 + 3 H+ + 2 NADH => H2O + 2 NAD + UDP-D-glucose  (cytoplasm)
   Genes: RHTO_00749
   Note: Included by getModelFromHomology